Beta oxidation of unsaturated fatty acids (n-9) (peroxisomal) in Homo sapiens
Subsystem of model_modified (SysBioChalmers/EnzymeConstrained_humanModels), a genome-scale metabolic model of Homo sapiens. It holds 38 reactions and 9 genes.

1. Acyl Coenzyme A Oxidase, EC 1.3.3.6
   hexacosenoyl-CoA + O2 -> H2O2 + trans,cis-2,17-hexacosadienoyl-CoA  (peroxisome)
   Genes: ACOX3 or ACOX1

2. Enoyl Coenzyme A Hydratase, EC 4.2.1.17
   H2O + trans,cis-2,17-hexacosadienoyl-CoA -> 3(S)-hydroxy-hexacosenoyl-CoA  (peroxisome)
   Genes: HADHA and EHHADH and ECI1 and ECI2

3. 3-Hydroxyacyl Coenzyme A Dehydrogenase, EC 1.1.1.35, 1.1.1.211
   3(S)-hydroxy-hexacosenoyl-CoA + NAD+ -> 3-oxo-hexacosenoyl-CoA + H+ + NADH  (peroxisome)
   Genes: ACAA1 and EHHADH and HSD17B4

4. Acetyl Coenzyme A C-Acyltransferase, EC 2.3.1.16
   3-oxo-hexacosenoyl-CoA + CoA -> (15Z)-tetracosenoyl-CoA + acetyl-CoA  (peroxisome)
   Genes: ACAA1 and MYO5B

5. Acyl Coenzyme A Oxidase, EC 1.3.3.6
   (15Z)-tetracosenoyl-CoA + O2 -> H2O2 + trans,cis-2,15-tetracosadienoyl-CoA  (peroxisome)
   Genes: ACOX3 or ACOX1

6. Enoyl Coenzyme A Hydratase, EC 4.2.1.17
   H2O + trans,cis-2,15-tetracosadienoyl-CoA -> 3(S)-hydroxy-cis-15-tetracosaenoyl-CoA  (peroxisome)
   Genes: HADHA and EHHADH and ECI1 and ECI2

7. 3-Hydroxyacyl Coenzyme A Dehydrogenase, EC 1.1.1.35, 1.1.1.211
   3(S)-hydroxy-cis-15-tetracosaenoyl-CoA + NAD+ -> 3-oxo-cis-15-tetracosaenoyl-CoA + H+ + NADH  (peroxisome)
   Genes: ACAA1 and EHHADH and HSD17B4

8. Acetyl Coenzyme A C-Acyltransferase, EC 2.3.1.16
   3-oxo-cis-15-tetracosaenoyl-CoA + CoA -> (13Z)-docosenoyl-CoA + acetyl-CoA  (peroxisome)
   Genes: ACAA1 and MYO5B

9. Acyl Coenzyme A Oxidase, EC 1.3.3.6
   (13Z)-docosenoyl-CoA + O2 -> H2O2 + trans,cis-2,13-docosadienoyl-CoA  (peroxisome)
   Genes: ACOX3 or ACOX1

10. Enoyl Coenzyme A Hydratase, EC 4.2.1.17
   H2O + trans,cis-2,13-docosadienoyl-CoA -> 3(S)-hydroxy-13-cis-docosenoyl-CoA  (peroxisome)
   Genes: HADHA and EHHADH and ECI1 and ECI2

11. 3-Hydroxyacyl Coenzyme A Dehydrogenase, EC 1.1.1.35, 1.1.1.211
   3(S)-hydroxy-13-cis-docosenoyl-CoA + NAD+ -> 3-oxo-13cis-docosenoyl-CoA + H+ + NADH  (peroxisome)
   Genes: ACAA1 and EHHADH and HSD17B4

12. Acetyl Coenzyme A C-Acyltransferase, EC 2.3.1.16
   3-oxo-13cis-docosenoyl-CoA + CoA -> (11Z)-eicosenoyl-CoA + acetyl-CoA  (peroxisome)
   Genes: ACAA1 and MYO5B

13. Acyl Coenzyme A Oxidase, EC 1.3.3.6
   (11Z)-eicosenoyl-CoA + O2 -> H2O2 + trans,cis-2,11-eicosadienoyl-CoA  (peroxisome)
   Genes: ACOX3 or ACOX1

14. Enoyl Coenzyme A Hydratase, EC 4.2.1.17
   H2O + trans,cis-2,11-eicosadienoyl-CoA -> 3(S)-hydroxy-11-cis-eicosenoyl-CoA  (peroxisome)
   Genes: HADHA and EHHADH and ECI1 and ECI2

15. 3-Hydroxyacyl Coenzyme A Dehydrogenase, EC 1.1.1.35, 1.1.1.211
   3(S)-hydroxy-11-cis-eicosenoyl-CoA + NAD+ -> 3-oxo-11-cis-eicosenoyl-CoA + H+ + NADH  (peroxisome)
   Genes: ACAA1 and EHHADH and HSD17B4

16. Acetyl Coenzyme A C-Acyltransferase, EC 2.3.1.16
   3-oxo-11-cis-eicosenoyl-CoA + CoA -> acetyl-CoA + oleoyl-CoA  (peroxisome)
   Genes: ACAA1 and MYO5B

17. Acyl Coenzyme A Oxidase, EC 1.3.3.6
   O2 + oleoyl-CoA -> H2O2 + trans,cis-octadeca-2,9-dienoyl-CoA  (peroxisome)
   Genes: ACOX3 or ACOX1

18. Enoyl Coenzyme A Hydratase, EC 4.2.1.17
   H2O + trans,cis-octadeca-2,9-dienoyl-CoA -> (S)-3-hydroxyoleyleoyl-CoA  (peroxisome)
   Genes: HADHA and EHHADH and ECI1 and ECI2

19. 3-Hydroxyacyl Coenzyme A Dehydrogenase, EC 1.1.1.35, 1.1.1.211
   (S)-3-hydroxyoleyleoyl-CoA + NAD+ -> 3-oxooleoyl-CoA + H+ + NADH  (peroxisome)
   Genes: ACAA1 and EHHADH and HSD17B4

20. Acetyl Coenzyme A C-Acyltransferase, EC 2.3.1.16
   3-oxooleoyl-CoA + CoA -> 7-hexadecenoyl-CoA + acetyl-CoA  (peroxisome)
   Genes: ACAA1 and MYO5B

21. Acyl Coenzyme A Oxidase, EC 1.3.3.6
   7-hexadecenoyl-CoA + O2 -> H2O2 + trans,cis-hexadeca-2,7-dienoyl-CoA  (peroxisome)
   Genes: ACOX3 or ACOX1
   Evidence: PMID 1047780, 8973539, 11135616

22. Enoyl Coenzyme A Hydratase, EC 4.2.1.17
   H2O + trans,cis-hexadeca-2,7-dienoyl-CoA -> (S)-3-hydroxy-7-hexadecenoyl-CoA  (peroxisome)
   Genes: HADHA and EHHADH and ECI1 and ECI2
   Evidence: PMID 9920399, 10407780, 9568246, 7923814

23. 3-Hydroxyacyl Coenzyme A Dehydrogenase, EC 1.1.1.35, 1.1.1.211
   (S)-3-hydroxy-7-hexadecenoyl-CoA + NAD+ -> 3-oxo-7-hexadecenoyl-CoA + H+ + NADH  (peroxisome)
   Genes: ACAA1 and EHHADH and HSD17B4
   Evidence: PMID 7923814, 8319713, 11427448, 9920399

24. Acetyl Coenzyme A C-Acyltransferase, EC 2.3.1.16
   3-oxo-7-hexadecenoyl-CoA + CoA -> 5-tetradecenoyl-CoA + acetyl-CoA  (peroxisome)
   Genes: ACAA1 and MYO5B
   Evidence: PMID 7923814, 9920399, 9568246

25. Acyl Coenzyme A Oxidase, EC 1.3.3.6
   5-tetradecenoyl-CoA + O2 -> H2O2 + trans,cis-myristo-2,5-dienoyl-CoA  (peroxisome)
   Genes: ACOX3 or ACOX1
   Evidence: PMID 1047780, 8973539, 11135616

26. Enoyl Coenzyme A Hydratase, EC 4.2.1.17
   H2O + trans,cis-myristo-2,5-dienoyl-CoA -> cis-(3S)-hydroxytetradec-5-enoyl-CoA  (peroxisome)
   Genes: HADHA and EHHADH and ECI1 and ECI2
   Evidence: PMID 9568246, 7923814, 9920399, 10407780

27. 3-Hydroxyacyl Coenzyme A Dehydrogenase, EC 1.1.1.35, 1.1.1.211
   cis-(3S)-hydroxytetradec-5-enoyl-CoA + NAD+ -> 3-oxomyrist-5-enoyl-CoA + H+ + NADH  (peroxisome)
   Genes: ACAA1 and EHHADH and HSD17B4
   Evidence: PMID 8319713, 11427448, 9920399, 7923814

28. Acetyl Coenzyme A C-Acyltransferase, EC 2.3.1.16
   3-oxomyrist-5-enoyl-CoA + CoA -> (3Z)-dodecenoyl-CoA + acetyl-CoA  (peroxisome)
   Genes: ACAA1 and MYO5B
   Evidence: PMID 9920399, 9568246, 7923814

29. HMR_3355, EC 5.3.3.8
   (2E)-dodecenoyl-CoA <-> (3Z)-dodecenoyl-CoA  (peroxisome)
   Genes: HADHA and EHHADH and ECI1 and ECI2
   Evidence: PMID 8486162

30. HMR_3364, EC 1.3.3.6
   O2 + palmitoleoyl-CoA -> H2O2 + trans,cis-hexadeca-2,9-dienoyl-CoA  (peroxisome)
   Genes: ACOX3 or ACOX1
   Evidence: PMID 1047780, 8973539, 11135616

31. HMR_3365, EC 4.2.1.17
   H2O + trans,cis-hexadeca-2,9-dienoyl-CoA -> (S)-3-hydroxypalmitoleoyl-CoA  (peroxisome)
   Genes: HADHA and EHHADH and ECI1 and ECI2
   Evidence: PMID 9920399, 10407780, 9568246, 7923814

32. HMR_3367, EC 1.1.1.35, 1.1.1.211
   (S)-3-hydroxypalmitoleoyl-CoA + NAD+ -> 3-oxopalmitoleoyl-CoA + H+ + NADH  (peroxisome)
   Genes: ACAA1 and EHHADH and HSD17B4
   Evidence: PMID 7923814, 8319713, 11427448, 9920399

33. HMR_3368, EC 2.3.1.16
   3-oxopalmitoleoyl-CoA + CoA -> (7Z)-tetradecenoyl-CoA + acetyl-CoA  (peroxisome)
   Genes: ACAA1 and MYO5B
   Evidence: PMID 7923814, 9920399, 9568246

34. HMR_3369, EC 1.3.3.6
   (7Z)-tetradecenoyl-CoA + O2 -> H2O2 + trans,cis-myristo-2,7-dienoyl-CoA  (peroxisome)
   Genes: ACOX3 or ACOX1
   Evidence: PMID 1047780, 8973539, 11135616

35. HMR_3370, EC 4.2.1.17
   H2O + trans,cis-myristo-2,7-dienoyl-CoA -> cis-(3S)-hydroxytetradec-7-enoyl-CoA  (peroxisome)
   Genes: HADHA and EHHADH and ECI1 and ECI2
   Evidence: PMID 9568246, 7923814, 9920399, 10407780

36. HMR_3372, EC 1.1.1.35, 1.1.1.211
   cis-(3S)-hydroxytetradec-7-enoyl-CoA + NAD+ -> 3-oxomyrist-7-enoyl-CoA + H+ + NADH  (peroxisome)
   Genes: ACAA1 and EHHADH and HSD17B4
   Evidence: PMID 8319713, 11427448, 9920399, 7923814

37. HMR_3373, EC 2.3.1.16
   3-oxomyrist-7-enoyl-CoA + CoA -> (5Z)-dodecenoyl-CoA + acetyl-CoA  (peroxisome)
   Genes: ACAA1 and MYO5B
   Evidence: PMID 9920399, 9568246, 7923814

38. HMR_3375, EC 5.3.3.8
   (2E)-dodecenoyl-CoA <-> (5Z)-dodecenoyl-CoA  (peroxisome)
   Genes: HADHA and EHHADH and ECI1 and ECI2

Genes: ACOX3, ACOX1, HADHA, EHHADH, ECI1, ECI2, ACAA1, HSD17B4, MYO5B